AGORA 1.03 Prevotella copri CB7, DSM 18205: genome-scale metabolic model of Prevotella copri CB7, DSM 18205
AGORA reconstructs the metabolism of human gut microbes semi-automatically (Magnusdottir et al. 2017, PMID 27893703).

The model has 960 reactions, 878 metabolites and 1083 genes. Metabolites by compartment: cytosol 799, extracellular space 79.

Subsystems (reactions, genes):
- Fatty acid synthesis: 117, 16
- Glycerophospholipid metabolism: 105, 23
- Exchange/demand reaction: 87, 206
- Transport, extracellular: 82, 72
- Nucleotide interconversion: 60, 44
- Folate metabolism: 28, 32
- Cell wall biosynthesis: 27, 28
- Glycolysis/gluconeogenesis: 26, 35
- Valine, leucine, and isoleucine metabolism: 22, 22
- Citric acid cycle: 18, 28
- Peptide metabolism: 18, 6
- Methionine and cysteine metabolism: 16, 33
- Pentose phosphate pathway: 16, 23
- Pentose and glucuronate interconversions: 15, 32
- Pyrimidine synthesis: 15, 34
- NAD metabolism: 15, 22
- Arginine and proline metabolism: 14, 30
- Glycine, serine, alanine, and threonine metabolism: 14, 28
- Lipopolysaccharide biosynthesis: 13, 23
- Purine catabolism: 12, 17
- Purine synthesis: 12, 22
- Vitamin B2 metabolism: 12, 22
- Starch and sucrose metabolism: 11, 20
- Histidine metabolism: 11, 16
- Phenylalanine metabolism: 11, 19
- CoA synthesis: 10, 14
- Alanine and aspartate metabolism: 10, 30
- Terpenoid backbone biosynthesis: 10, 18
- Vitamin B6 metabolism: 9, 14
- Ubiquinone and other terpenoid-quinone biosynthesis: 9, 14
- Tryptophan metabolism: 9, 16
- Reactions with no subsystem: 9, 46
- Pyrimidine catabolism: 9, 14
- Aminosugar metabolism: 9, 22
- Thiamine metabolism: 8, 20
- Fructose and mannose metabolism: 8, 23
- Lysine metabolism: 7, 10
- Plant polysaccharide degradation: 7, 14
- Pyruvate metabolism: 6, 14
- Glyoxylate and dicarboxylate metabolism: 6, 2
- Urea cycle: 5, 8
- Glutamate metabolism: 5, 16
- Propanoate metabolism: 5, 6
- Nucleotide salvage pathway: 4, 6
- Galactose metabolism: 4, 16
- Tyrosine metabolism: 4, 4
- Unassigned: 4, 5
- Fatty acid oxidation: 3, 8
- Biotin metabolism: 3, 4
- Sulfur metabolism: 3, 4
- Cholesterol metabolism: 2, 4
- Nucleotide sugar metabolism: 2, 6
- Others: 2, 2
- Aminobenzoate degradation: 1, 2
- Tropane, piperidine and pyridine alkaloid biosynthesis: 1, 0
- Glutathione metabolism: 1, 6
- beta-Alanine metabolism: 1, 2
- Nitrogen metabolism: 1, 0
- Benzoate degradation: 1, 2
- tRNA Charging: 1, 2
- Tetrahydrobiopterin metabolism: 1, 2
- Miscellaneous: 1, 2
- Inositol phosphate metabolism: 1, 2
- ROS detoxification: 1, 2

Biomass reaction biomass525: 0.0078094 acyl carrier protein + 0.092476 Peptidoglycan polymer (n subunits) + 0.50006 L-alanine + 0.0078094 S-Adenosyl-L-methionine + 0.28827 L-argininium(1+) + 0.23468 L-asparagine + 0.23468 L-aspartate(1-) + 40.1701 ATP + 0.0078094 calcium(2+) + 0.0078094 Chloride + 0.0078094 Coenzyme A + 0.0078094 Co2+ + 0.12988 CTP + 0.0078094 Cu2+ + 0.08898 L-cysteine + 0.011747 dATP + 0.011747 dCTP + 0.011747 dGTP + DNA replication + 0.011747 dTTP + 0.0078094 Flavin adenine dinucleotide oxidized + 0.0078094 Fe2+ + 0.0078094 Fe3+ + 0.25601 L-glutamine + 0.25601 L-glutamate(1-) + 0.5958 Glycine + 0.2091 GTP + 34.7965 Water + 0.092623 L-histidine + 0.28255 L-isoleucine + 0.0078094 potassium + 0.43866 L-leucine + 0.33355 L-lysinium(1+) + 0.14934 L-methionine + 0.0078094 magnesium + 0.0078094 Mn2+ + 0.0078094 Nicotinamide adenine dinucleotide + 0.0078094 Nicotinamide adenine dinucleotide phosphate + 0.18056 L-phenylalanine + 0.21543 L-proline + Protein biosynthesis + 0.0078094 Pyridoxal 5-phosphate + 0.0078094 Riboflavin + RNA transcription + 0.2097 L-serine + 0.0078094 sulfate + 0.24665 L-threonine + 0.055157 L-tryptophan + 0.13425 L-tyrosine + 0.092476 Undecaprenyl diphosphate + 0.14027 UTP + 0.4116 L-valine + 0.0078094 Zinc => 0.092476 Peptidoglycan polymer (n-1 subunits) + 40 ADP + 0.0078094 apoprotein + Produced biomass + 40 proton + 39.9922 hydrogenphosphate + 0.6024 Diphosphate